# Glycerolipid metabolism - Thermotoga maritima Tma200
KEGG pathway tmx00561
Organism: Thermotoga maritima Tma200 (Prokaryotes > Bacteria > Thermotogota > Thermotoga)
Derived from the reference map by orthology, which does not show that the pathway is active here.
Class: Metabolism > Lipid metabolism

Reactions:
* 1-Acyl-sn-glycerol 3-phosphate => Phosphatidate. Phosphatidate + CoA <=> 1-Acyl-sn-glycerol 3-phosphate + Acyl-CoA (R02241, EC 2.3.1.51). Catalysed by 1-acyl-sn-glycerol-3-phosphate acyltransferase: THMC_1735.
* Glycerol => sn-Glycerol 3-phosphate. ATP + Glycerol <=> ADP + sn-Glycerol 3-phosphate (R00847, EC 2.7.1.30). Catalysed by glycerol kinase: THMC_0975, glpK (THMC_1460).
* Acyl phosphate + sn-Glycerol 3-phosphate => 1-Acyl-sn-glycerol 3-phosphate. Acyl phosphate + sn-Glycerol 3-phosphate <=> 1-Acyl-sn-glycerol 3-phosphate + Orthophosphate (R12241, EC 2.3.1.275). Catalysed by acyl phosphate:glycerol-3-phosphate acyltransferase: THMC_1309, THMC_1477.
* Diglucosyldiacylglycerol => Glycerophosphoglycoglycerolipid. Phosphatidylglycerol + Diglucosyldiacylglycerol <=> 1,2-Diacyl-sn-glycerol + Glycerophosphoglycoglycerolipid (R05081, EC 2.7.8.20). Catalysed by lipoteichoic acid synthase: THMC_1745.
* Digalactosyl-diacylglycerol => 1,2-Diacyl-3-beta-D-galactosyl-sn-glycerol. Digalactosyl-diacylglycerol + H2O <=> 1,2-Diacyl-3-beta-D-galactosyl-sn-glycerol + D-Galactose (R04470, EC 3.2.1.22). Catalysed by alpha-galactosidase: THMC_1218.
* alpha-Kojibiosyldiacylglycerol => Glycerophosphoglycoglycerolipid. Phosphatidylglycerol + alpha-Kojibiosyldiacylglycerol <=> 1,2-Diacyl-sn-glycerol + Glycerophosphoglycoglycerolipid (R10849, EC 2.7.8.20). Catalysed by lipoteichoic acid synthase: THMC_1745.
* Glycerol <=> Glycerone. Glycerol + NAD+ <=> Glycerone + NADH + H+ (R01034, EC 1.1.1.6). Catalysed by glycerol dehydrogenase: gldA (THMC_0429).
* D-Glycerate => 2-Phospho-D-glycerate. D-Glycerate + ATP <=> 2-Phospho-D-glycerate + ADP (R08572, EC 2.7.1.165). Catalysed by glycerate 2-kinase: THMC_1620.
* Acyl-[acyl-carrier protein] => Acyl phosphate. Acyl-[acyl-carrier protein] + Orthophosphate <=> Acyl phosphate + Acyl-carrier protein (R12240, EC 2.3.1.274). Catalysed by phosphate acyltransferase: THMC_0145.
